A KEGG organism pathway
Organism: Luteimonas yindakuii (Prokaryotes > Bacteria > other Gammaproteobacteria > Luteimonas)
Projected from a reference pathway through KEGG orthologs, so not all of it need apply to this organism.

Reaction sequence 1 (genes listed for only part of it)
(1) Nitrate => Nitrite. Reaction R00798. No gene is listed for this step.
(2) Nitrite => Nitric oxide. Nitric oxide + H2O + Ferricytochrome c <=> Nitrite + Ferrocytochrome c + H+ (R00783, EC 1.7.2.1). Catalysed by nitrite reductase (NO-forming): nirK (E5843_12210). Alternatively: Nitric oxide + H2O + Oxidized azurin <=> Nitrite + Reduced azurin + H+ (R00785, EC 1.7.2.1). Catalysed by nitrite reductase (NO-forming): nirK.
(3) Nitric oxide => Nitrous oxide. 2 Nitric oxide + 2 Ferrocytochrome c + 2 H+ <=> Nitrous oxide + 2 Ferricytochrome c + H2O (R00294, EC 1.7.2.5). Catalysed by nitric oxide reductase subunit C: E5843_06820; nitric oxide reductase subunit B: E5843_06825.
(4) Nitrous oxide => Nitrogen. Reaction R02804. No gene is listed for this step.

This pathway is Nitrogen cycle - Luteimonas yindakuii.
KEGG pathway lus01310
Class: Pathway map
